Gut microbiome atlas model msp_0103: Aminoacyl-tRNA biosynthesis
Organism: [Clostridium] innocuum (metagenomic species pangenome msp_0103)
17 reactions.
The model file names no subsystems; reactions are grouped by the subsystem or pathway that their identifiers have in BiGG, VMH, KEGG or MetaCyc, so a group may be only a fragment of its pathway.

1. L-Tyrosine:tRNA(Tyr) ligase (AMP-forming) (rxn06280), EC 6.1.1.1
   ATP + H+ + L-Tyrosine + tRNA(Tyr) => PPi + AMP + L-Tyrosyl-tRNA(Tyr)  (cytosol)

2. L-Alanine:tRNA(Ala) ligase (AMP-forming) (rxn06300), EC 6.1.1.7
   ATP + L-Alanine + H+ + tRNA(Ala) => PPi + AMP + L-Alanyl-tRNA  (cytosol)

3. L-Arginine:tRNA(Arg) ligase (AMP-forming) (rxn06432), EC 6.1.1.19
   ATP + L-Arginine + H+ + tRNA(Arg) => PPi + AMP + L-Arginyl-tRNA  (cytosol)

4. L-Asparagine:tRNA(Asn) ligase (AMP-forming) (rxn06434), EC 6.1.1.22
   ATP + H+ + L-Asparagine + tRNA(Asn) => PPi + AMP + Asn-tRNA(Asn)  (cytosol)

5. L-Cysteine:tRNA(Cys) ligase (AMP-forming) (rxn06435), EC 6.1.1.16
   ATP + H+ + L-Cysteine + tRNA(Cys) => PPi + AMP + L-Cysteinyl-tRNA(Cys)  (cytosol)

6. Glycine:tRNA(Gly) ligase (AMP-forming) (rxn06438), EC 6.1.1.14
   ATP + Glycine + H+ + tRNA(Gly) => PPi + AMP + Glycyl-tRNA(Gly)  (cytosol)

7. L-Histidine:tRNA(His) ligase (AMP-forming) (rxn06439), EC 6.1.1.21
   ATP + H+ + L-Histidine + tRNA(His) => PPi + AMP + L-Histidyl-tRNA(His)  (cytosol)

8. L-Isoleucine:tRNA(Ile) ligase (AMP-forming) (rxn06440), EC 6.1.1.5
   ATP + H+ + L-Isoleucine + tRNA(Ile) => PPi + AMP + L-Isoleucyl-tRNA(Ile)  (cytosol)

9. L-Leucine:tRNA(Leu) ligase (AMP-forming) (rxn06441), EC 6.1.1.4
   ATP + H+ + L-Leucine + tRNA(Leu) => PPi + AMP + L-Leucyl-tRNA  (cytosol)

10. L-Methionine:tRNAMet ligase (AMP-forming) (rxn06443), EC 6.1.1.10
   ATP + L-Methionine + H+ + tRNA(Met) => PPi + AMP + L-Methionyl-tRNA  (cytosol)

11. L-Phenylalanine:tRNA(Ala) ligase (AMP-forming) (rxn06444), EC 6.1.1.20
   ATP + L-Phenylalanine + H+ + tRNA(Phe) => PPi + AMP + L-Phenylalanyl-tRNA(Phe)  (cytosol)

12. L-Proline:tRNA(Pro) ligase (AMP-forming) (rxn06445), EC 6.1.1.15
   ATP + H+ + L-Proline + tRNA(Pro) => PPi + AMP + L-Prolyl-tRNA(Pro)  (cytosol)

13. L-Serine:tRNA(Ser) ligase (AMP-forming) (rxn06446), EC 6.1.1.11
   ATP + L-Serine + tRNA(Ser) => PPi + AMP + L-Seryl-tRNA(Ser)  (cytosol)

14. L-Threonine:tRNA(Thr) ligase (AMP-forming) (rxn06447), EC 6.1.1.3
   ATP + L-Threonine + tRNA(Thr) => PPi + AMP + L-Threonyl-tRNA(Thr)  (cytosol)

15. L-Tryptophan -tRNA(Trp) ligase (AMP-forming) (rxn06448), EC 6.1.1.2
   ATP + L-Tryptophan + H+ + tRNA(Trp) => PPi + AMP + L-Tryptophanyl-tRNA(Trp)  (cytosol)

16. L-Valine:tRNAVal ligase (AMP-forming) (rxn06449), EC 6.1.1.9
   ATP + H+ + L-Valine + tRNA(Val) => PPi + AMP + L-Valyl-tRNA(Val)  (cytosol)

17. L-Aspartate:tRNA(Asp) ligase (AMP-forming) (rxn06936), EC 6.1.1.12, 6.1.1.23
   ATP + L-Aspartate + H+ + tRNA(Asp) => PPi + AMP + L-Aspartyl-tRNA(Asp)  (cytosol)